One subsystem of Path2Models BMID000000141873, a genome-scale metabolic model of Staphylococcus aureus subsp. aureus M013: 2 reactions and 2 genes.
The model assigns no subsystems; reactions are grouped by the KEGG pathway of their KEGG reaction, so a group may be only a fragment of its pathway. Arrows are two-way because the pipeline did not curate directions.

- H(+) + NADH(2-) + acetyl-CoA(4-) <-> CoA + acetaldehyde + NAD(+) in the intracellular. acetaldehyde:NAD+ oxidoreductase (CoA-acetylating) (EC 1.2.1.10), encoded by M013TW_0138. KEGG R00228.
- (3E)-2-oxohex-3-enedioate <-> (3E)-2-oxohex-3-enedioate in the intracellular. R03966 (EC 5.3.2.-, 5.3.2.6), encoded by M013TW_1309. KEGG R03966.

Subsystem: Dioxin degradation